Cardiolipin Biosynthesis CL(18:2(9Z,12Z)/18:0/18:2(9Z,12Z)/18:4(6Z,9Z,12Z,15Z)) (SMP0657174)

Organism: Rattus norvegicus
Category: Metabolite Pathway / Metabolic
Propagated by homology from SMP0217273

Description:
Cardiolipin (CL) is an important component of the inner mitochondrial membrane where it constitutes about 20% of the total lipid composition. It is essential for the optimal function of numerous enzymes that are involved in mitochondrial energy metabolism (Wikipedia). Cardiolipin biosynthesis occurs mainly in the mitochondria, but there also exists an alternative synthesis route for CDP-diacylglycerol that takes place in the endoplasmic reticulum. This second route may supplement this pathway. All membrane-localized enzymes are coloured dark green in the image. First, dihydroxyacetone phosphate (or glycerone phosphate) from glycolysis is used by the cytosolic enzyme glycerol-3-phosphate dehydrogenase [NAD(+)] to synthesize sn-glycerol 3-phosphate. Second, the mitochondrial outer membrane enzyme glycerol-3-phosphate acyltransferase esterifies an acyl-group to the sn-1 position of sn-glycerol 3-phosphate to form 1-acyl-sn-glycerol 3-phosphate (lysophosphatidic acid or LPA). Third, the enzyme 1-acyl-sn-glycerol-3-phosphate acyltransferase converts LPA into phosphatidic acid (PA or 1,2-diacyl-sn-glycerol 3-phosphate) by esterifying an acyl-group to the sn-2 position of the glycerol backbone. PA is then transferred to the inner mitochondrial membrane to continue cardiolipin synthesis. Fourth, magnesium-dependent phosphatidate cytidylyltransferase catalyzes the conversion of PA into CDP-diacylglycerol. Fifth, CDP-diacylglycerol--glycerol-3-phosphate 3-phosphatidyltransferase synthesizes phosphatidylglycerophosphate (PGP). Sixth, phosphatidylglycerophosphatase and protein-tyrosine phosphatase dephosphorylates PGP to form phosphatidylglycerol (PG). Last, cardiolipin synthase catalyzes the synthesis of cardiolipin by transferring a phosphatidyl group from a second CDP-diacylglycerol to PG. It requires a divalent metal cation cofactor.

References:
PMID 15057822, PMID 22673903, PMID 15489334, PMID 15632090